Pichia pastoris (DTUBiobuilder-2021/Pheast): One carbon pool by folate
Organism: Komagataella pastoris
13 reactions and 8 genes.

- NAD+_C21H28N7O14P2 + 5,10-Methylenetetrahydrofolate_C20H23N7O6 <-> NADH_C21H29N7O14P2 + 5,10-Methenyltetrahydrofolate_C20H22N7O6 in the cytosol. 5,10-methylenetetrahydrofolate:NAD+ oxidoreductase, encoded by PAS_chr1-3_0220.
- NADP+_C21H29N7O17P3 + 5,10-Methylenetetrahydrofolate_C20H23N7O6 <-> NADPH_C21H30N7O17P3 + 5,10-Methenyltetrahydrofolate_C20H22N7O6 in the cytosol. 5,10-methylenetetrahydrofolate:NAD+ oxidoreductase, encoded by PAS_chr1-3_0220.
- H2O_H2O + 5,10-Methenyltetrahydrofolate_C20H22N7O6 -> 5-Formyltetrahydrofolate_C20H23N7O7 in the cytosol. S-Aminomethyldihydrolipoylprotein:(6S)-tetrahydrofolate, no gene assigned.
- ATP_C10H16N5O13P3 + H+_H + 5-Formyltetrahydrofolate_C20H23N7O7 -> ADP_C10H15N5O10P2 + Orthophosphate_H3PO4 + 5,10-Methenyltetrahydrofolate_C20H22N7O6 in the cytosol. 5-Formyltetrahydrofolate cyclo-ligase (ADP-forming), no gene assigned.
- H+_H + NADPH_C21H30N7O17P3 + 5,10-Methylenetetrahydrofolate_C20H23N7O6 -> NADP+_C21H29N7O17P3 + 5-Methyltetrahydrofolate_C20H25N7O6 in the cytosol. 5-methyltetrahydrofolate:NADP+ oxidoreductase, encoded by PAS_chr2-2_0145 or PAS_chr2-2_0182.
- H2O_H2O + NADP+_C21H29N7O17P3 + 10-Formyltetrahydrofolate_C20H23N7O7 -> H+_H + CO2_CO2 + NADPH_C21H30N7O17P3 + Tetrahydrofolate_C19H23N7O6 in the cytosol. 10-formyltetrahydrofolate:NADP+ oxidoreductase, no gene assigned.
- H2O_H2O + Glycine_C2H5NO2 + 5,10-Methylenetetrahydrofolate_C20H23N7O6 <-> L-Serine_C3H7NO3 + Tetrahydrofolate_C19H23N7O6 in the cytosol. 5,10-Methylenetetrahydrofolate:glycine hydroxymethyltransferase, encoded by PAS_chr4_0415.
- ATP_C10H16N5O13P3 + Formate_CH2O2 + Tetrahydrofolate_C19H23N7O6 -> ADP_C10H15N5O10P2 + Orthophosphate_H3PO4 + 10-Formyltetrahydrofolate_C20H23N7O7 in the cytosol. Formate:tetrahydrofolate ligase (ADP-forming), encoded by PAS_chr1-4_0632.
- NADP+_C21H29N7O17P3 + 5,10-Methylenetetrahydrofolate_C20H23N7O6 <-> NADPH_C21H30N7O17P3 + 5,10-Methenyltetrahydrofolate_C20H22N7O6 in the mitochondrion. 5,10-methylenetetrahydrofolate:NAD+ oxidoreductase, encoded by PAS_chr1-3_0220.
- H2O_H2O + 5,10-Methenyltetrahydrofolate_C20H22N7O6 -> 5-Formyltetrahydrofolate_C20H23N7O7 in the mitochondrion. S-Aminomethyldihydrolipoylprotein:(6S)-tetrahydrofolate, encoded by PAS_chr2-2_0492.
- H+_H + ATP_C10H16N5O13P3 + 5-Formyltetrahydrofolate_C20H23N7O7 -> ADP_C10H15N5O10P2 + Orthophosphate_H3PO4 + 5,10-Methenyltetrahydrofolate_C20H22N7O6 in the mitochondrion. 5-Formyltetrahydrofolate cyclo-ligase (ADP-forming), encoded by PAS_chr4_0247.
- H2O_H2O + NADP+_C21H29N7O17P3 + 10-Formyltetrahydrofolate_C20H23N7O7 -> H+_H + CO2_CO2 + NADPH_C21H30N7O17P3 + Tetrahydrofolate_C19H23N7O6 in the mitochondrion. 10-formyltetrahydrofolate:NADP+ oxidoreductase, no gene assigned.
- H2O_H2O + Glycine_C2H5NO2 + 5,10-Methylenetetrahydrofolate_C20H23N7O6 <-> Tetrahydrofolate_C19H23N7O6 + L-Serine_C3H7NO3 in the mitochondrion. 5,10-Methylenetetrahydrofolate:glycine hydroxymethyltransferase, encoded by PAS_chr4_0587.

Genes: PAS_chr1-3_0220, PAS_chr2-2_0145, PAS_chr2-2_0182, PAS_chr4_0415, PAS_chr4_0587, PAS_chr2-2_0492, PAS_chr4_0247, PAS_chr1-4_0632